The Consensus Genome-Scale Metabolic Model of Yeast (hongzhonglu/digital_cell_course): Glycerophospholipid metabolism
Organism: Saccharomyces cerevisiae S288C
126 reactions and 20 genes.

1. choline kinase, EC 2.7.1.32
   ATP + choline -> ADP + choline phosphate + H+  (cytoplasm)
   Genes: CKI1
   Evidence: PMID 10329685

2. ethanolamine kinase, EC 2.7.1.32, 2.7.1.82
   ATP + ethanolamine -> ADP + H+ + O-phosphoethanolamine  (cytoplasm)
   Genes: EKI1 or CKI1
   Evidence: PMID 9506987

3. glycerol-3-phosphate dehydrogenase (NAD), EC 1.1.1.8
   dihydroxyacetone phosphate + H+ + NADH -> glycerol 3-phosphate + NAD  (cytoplasm)
   Genes: GPD1 or GPD2
   Evidence: PMID 8196651

4. glycerol-3-phosphate dehydrogenase (NAD), EC 1.1.1.8
   dihydroxyacetone phosphate + H+ + NADH -> glycerol 3-phosphate + NAD  (mitochondrion)
   Genes: GPD2

5. CDP-diacylglycerol synthase (1-16:0, 2-16:1), ER membrane, EC 2.7.7.41
   H+ + phosphatidate (1-16:0, 2-16:1) + CTP <-> diphosphate + CDP-diacylglycerol (1-16:0, 2-16:1)  (endoplasmic reticulum membrane)
   Genes: CDS1
   Evidence: PMID 22345606

6. PS synthase (1-16:0, 2-16:1), ER membrane, EC 2.7.8.8
   CDP-diacylglycerol (1-16:0, 2-16:1) + L-serine -> 2 H+ + CMP + phosphatidyl-L-serine (1-16:0, 2-16:1)  (endoplasmic reticulum membrane)
   Genes: CHO1
   Evidence: PMID 22345606
   Note: model.S(1281,1138) curated (PR #222)

7. CDP-diacylglycerol synthase (1-16:1, 2-16:1), ER membrane, EC 2.7.7.41
   H+ + phosphatidate (1-16:1, 2-16:1) + CTP <-> diphosphate + CDP-diacylglycerol (1-16:1, 2-16:1)  (endoplasmic reticulum membrane)
   Genes: CDS1
   Evidence: PMID 22345606

8. PS synthase (1-16:1, 2-16:1), ER membrane, EC 2.7.8.8
   CDP-diacylglycerol (1-16:1, 2-16:1) + L-serine -> 2 H+ + CMP + phosphatidyl-L-serine (1-16:1, 2-16:1)  (endoplasmic reticulum membrane)
   Genes: CHO1
   Evidence: PMID 22345606
   Note: model.S(1281,1139) curated (PR #222)

9. CDP-diacylglycerol synthase (1-18:0, 2-16:1), ER membrane, EC 2.7.7.41
   H+ + phosphatidate (1-18:0, 2-16:1) + CTP <-> diphosphate + CDP-diacylglycerol (1-18:0, 2-16:1)  (endoplasmic reticulum membrane)
   Genes: CDS1
   Evidence: PMID 22345606

10. PS synthase (1-18:0, 2-16:1), ER membrane, EC 2.7.8.8
   CDP-diacylglycerol (1-18:0, 2-16:1) + L-serine -> 2 H+ + CMP + phosphatidyl-L-serine (1-18:0, 2-16:1)  (endoplasmic reticulum membrane)
   Genes: CHO1
   Evidence: PMID 22345606
   Note: model.S(1281,1140) curated (PR #222)

11. CDP-diacylglycerol synthase (1-18:1, 2-16:1), ER membrane, EC 2.7.7.41
   H+ + phosphatidate (1-18:1, 2-16:1) + CTP <-> diphosphate + CDP-diacylglycerol (1-18:1, 2-16:1)  (endoplasmic reticulum membrane)
   Genes: CDS1
   Evidence: PMID 22345606

12. PS synthase (1-18:1, 2-16:1), ER membrane, EC 2.7.8.8
   CDP-diacylglycerol (1-18:1, 2-16:1) + L-serine -> 2 H+ + CMP + phosphatidyl-L-serine (1-18:1, 2-16:1)  (endoplasmic reticulum membrane)
   Genes: CHO1
   Evidence: PMID 22345606
   Note: model.S(1281,1141) curated (PR #222)

13. CDP-diacylglycerol synthase (1-16:0, 2-18:1), ER membrane, EC 2.7.7.41
   H+ + phosphatidate (1-16:0, 2-18:1) + CTP <-> diphosphate + CDP-diacylglycerol (1-16:0, 2-18:1)  (endoplasmic reticulum membrane)
   Genes: CDS1
   Evidence: PMID 22345606

14. PS synthase (1-16:0, 2-18:1), ER membrane, EC 2.7.8.8
   CDP-diacylglycerol (1-16:0, 2-18:1) + L-serine -> 2 H+ + CMP + phosphatidyl-L-serine (1-16:0, 2-18:1)  (endoplasmic reticulum membrane)
   Genes: CHO1
   Evidence: PMID 22345606
   Note: model.S(1281,1142) curated (PR #222)

15. CDP-diacylglycerol synthase (1-16:1, 2-18:1), ER membrane, EC 2.7.7.41
   H+ + phosphatidate (1-16:1, 2-18:1) + CTP <-> diphosphate + CDP-diacylglycerol (1-16:1, 2-18:1)  (endoplasmic reticulum membrane)
   Genes: CDS1
   Evidence: PMID 22345606

16. PS synthase (1-16:1, 2-18:1), ER membrane, EC 2.7.8.8
   CDP-diacylglycerol (1-16:1, 2-18:1) + L-serine -> 2 H+ + CMP + phosphatidyl-L-serine (1-16:1, 2-18:1)  (endoplasmic reticulum membrane)
   Genes: CHO1
   Evidence: PMID 22345606
   Note: model.S(1281,1143) curated (PR #222)

17. CDP-diacylglycerol synthase (1-18:0, 2-18:1), ER membrane, EC 2.7.7.41
   H+ + phosphatidate (1-18:0, 2-18:1) + CTP <-> diphosphate + CDP-diacylglycerol (1-18:0, 2-18:1)  (endoplasmic reticulum membrane)
   Genes: CDS1
   Evidence: PMID 22345606

18. PS synthase (1-18:0, 2-18:1), ER membrane, EC 2.7.8.8
   CDP-diacylglycerol (1-18:0, 2-18:1) + L-serine -> 2 H+ + CMP + phosphatidyl-L-serine (1-18:0, 2-18:1)  (endoplasmic reticulum membrane)
   Genes: CHO1
   Evidence: PMID 22345606
   Note: model.S(1281,1144) curated (PR #222)

19. CDP-diacylglycerol synthase (1-18:1, 2-18:1), ER membrane, EC 2.7.7.41
   H+ + phosphatidate (1-18:1, 2-18:1) + CTP <-> diphosphate + CDP-diacylglycerol (1-18:1, 2-18:1)  (endoplasmic reticulum membrane)
   Genes: CDS1
   Evidence: PMID 22345606

20. PS synthase (1-18:1, 2-18:1), ER membrane, EC 2.7.8.8
   CDP-diacylglycerol (1-18:1, 2-18:1) + L-serine -> 2 H+ + CMP + phosphatidyl-L-serine (1-18:1, 2-18:1)  (endoplasmic reticulum membrane)
   Genes: CHO1
   Evidence: PMID 22345606
   Note: model.S(1281,1145) curated (PR #222)

21. CDP-diacylglycerol synthase (1-16:0, 2-16:1), mitochondrial membrane, EC 2.7.7.41
   phosphatidate (1-16:0, 2-16:1) + CTP + H+ <-> diphosphate + CDP-diacylglycerol (1-16:0, 2-16:1)  (mitochondrial membrane)
   Genes: CDS1
   Evidence: PMID 22345606

22. CDP-diacylglycerol synthase (1-16:1, 2-16:1), mitochondrial membrane, EC 2.7.7.41
   CTP + H+ + phosphatidate (1-16:1, 2-16:1) <-> diphosphate + CDP-diacylglycerol (1-16:1, 2-16:1)  (mitochondrial membrane)
   Genes: CDS1
   Evidence: PMID 22345606

23. CDP-diacylglycerol synthase (1-18:0, 2-16:1), mitochondrial membrane, EC 2.7.7.41
   CTP + H+ + phosphatidate (1-18:0, 2-16:1) <-> diphosphate + CDP-diacylglycerol (1-18:0, 2-16:1)  (mitochondrial membrane)
   Genes: CDS1
   Evidence: PMID 22345606

24. CDP-diacylglycerol synthase (1-18:1, 2-16:1), mitochondrial membrane, EC 2.7.7.41
   CTP + H+ + phosphatidate (1-18:1, 2-16:1) <-> diphosphate + CDP-diacylglycerol (1-18:1, 2-16:1)  (mitochondrial membrane)
   Genes: CDS1
   Evidence: PMID 22345606

25. CDP-diacylglycerol synthase (1-16:0, 2-18:1), mitochondrial membrane, EC 2.7.7.41
   CTP + H+ + phosphatidate (1-16:0, 2-18:1) <-> diphosphate + CDP-diacylglycerol (1-16:0, 2-18:1)  (mitochondrial membrane)
   Genes: CDS1
   Evidence: PMID 22345606

26. CDP-diacylglycerol synthase (1-16:1, 2-18:1), mitochondrial membrane, EC 2.7.7.41
   CTP + H+ + phosphatidate (1-16:1, 2-18:1) <-> diphosphate + CDP-diacylglycerol (1-16:1, 2-18:1)  (mitochondrial membrane)
   Genes: CDS1
   Evidence: PMID 22345606

27. lysoPI acyltransferase (1-18:0, 2-16:1), ER membrane, EC 2.3.-.-
   stearoyl-CoA + sn-2-acyl-1-lysophosphatidylinositol (16:1) <-> coenzyme A + 1-phosphatidyl-1D-myo-inositol (1-18:0, 2-16:1)  (endoplasmic reticulum membrane)
   Genes: CST26
   Evidence: PMID 22345606

28. lysoPI acyltransferase (1-18:0, 2-18:1), ER membrane, EC 2.3.-.-
   stearoyl-CoA + sn-2-acyl-1-lysophosphatidylinositol (18:1) <-> coenzyme A + 1-phosphatidyl-1D-myo-inositol (1-18:0, 2-18:1)  (endoplasmic reticulum membrane)
   Genes: CST26
   Evidence: PMID 22345606

29. PS decarboxylase (1-16:0, 2-16:1), mitochondrial membrane, EC 4.1.1.65
   phosphatidyl-L-serine (1-16:0, 2-16:1) -> carbon dioxide + phosphatidylethanolamine (1-16:0, 2-16:1)  (mitochondrial membrane)
   Genes: PSD1
   Evidence: PMID 22345606
   Note: model.S(1588,1156) curated (PR #222)

30. PS decarboxylase (1-16:1, 2-16:1), mitochondrial membrane, EC 4.1.1.65
   phosphatidyl-L-serine (1-16:1, 2-16:1) -> carbon dioxide + phosphatidylethanolamine (1-16:1, 2-16:1)  (mitochondrial membrane)
   Genes: PSD1
   Evidence: PMID 22345606
   Note: model.S(1588,1157) curated (PR #222)

31. PS decarboxylase (1-18:0, 2-16:1), mitochondrial membrane, EC 4.1.1.65
   phosphatidyl-L-serine (1-18:0, 2-16:1) -> carbon dioxide + phosphatidylethanolamine (1-18:0, 2-16:1)  (mitochondrial membrane)
   Genes: PSD1
   Evidence: PMID 22345606
   Note: model.S(1588,1158) curated (PR #222)

32. PS decarboxylase (1-16:0, 2-18:1), mitochondrial membrane, EC 4.1.1.65
   phosphatidyl-L-serine (1-16:0, 2-18:1) -> carbon dioxide + phosphatidylethanolamine (1-16:0, 2-18:1)  (mitochondrial membrane)
   Genes: PSD1
   Evidence: PMID 22345606
   Note: model.S(1588,1160) curated (PR #222)

33. PS decarboxylase (1-18:1, 2-18:1), mitochondrial membrane, EC 4.1.1.65
   phosphatidyl-L-serine (1-18:1, 2-18:1) -> carbon dioxide + phosphatidylethanolamine (1-18:1, 2-18:1)  (mitochondrial membrane)
   Genes: PSD1
   Evidence: PMID 22345606
   Note: model.S(1588,1163) curated (PR #222)

34. PE methyltransferase (1-16:0, 2-16:1), ER membrane, EC 2.1.1.17, 2.1.1.71
   phosphatidylethanolamine (1-16:0, 2-16:1) + S-adenosyl-L-methionine -> H+ + S-adenosyl-L-homocysteine + phosphatidyl-N-methylethanolamine (1-16:0, 2-16:1)  (endoplasmic reticulum membrane)
   Genes: CHO2 or OPI3
   Evidence: PMID 22345606

35. phosphatidyl-N-methylethanolamine methyltransferase (1-16:0, 2-16:1), ER membrane, EC 2.1.1.17, 2.1.1.71
   S-adenosyl-L-methionine + phosphatidyl-N-methylethanolamine (1-16:0, 2-16:1) -> H+ + S-adenosyl-L-homocysteine + phosphatidyl-N,N-dimethylethanolamine (1-16:0, 2-16:1)  (endoplasmic reticulum membrane)
   Genes: OPI3
   Evidence: PMID 22345606

36. phosphatidyl-N,N-dimethylethanolamine methyltransferase (1-16:0, 2-16:1), ER membrane, EC 2.1.1.17, 2.1.1.71
   S-adenosyl-L-methionine + phosphatidyl-N,N-dimethylethanolamine (1-16:0, 2-16:1) -> H+ + S-adenosyl-L-homocysteine + phosphatidylcholine (1-16:0, 2-16:1)  (endoplasmic reticulum membrane)
   Genes: OPI3
   Evidence: PMID 22345606

37. PC phospholipase B (1-16:0, 2-16:1), ER membrane, EC 3.1.1.5
   H2O + phosphatidylcholine (1-16:0, 2-16:1) -> H+ + palmitoleate + 1-acylglycerophosphocholine (16:0)  (endoplasmic reticulum membrane)
   Genes: NTE1
   Evidence: PMID 22345606

38. LPC phospholipase B (16:0), ER membrane, EC 3.1.1.5
   H2O + 1-acylglycerophosphocholine (16:0) -> H+ + palmitate + sn-glycero-3-phosphocholine  (endoplasmic reticulum membrane)
   Genes: NTE1
   Evidence: PMID 22345606

39. PE methyltransferase (1-16:1, 2-16:1), ER membrane, EC 2.1.1.17, 2.1.1.71
   S-adenosyl-L-methionine + phosphatidylethanolamine (1-16:1, 2-16:1) -> H+ + S-adenosyl-L-homocysteine + phosphatidyl-N-methylethanolamine (1-16:1, 2-16:1)  (endoplasmic reticulum membrane)
   Genes: CHO2 or OPI3
   Evidence: PMID 22345606

40. phosphatidyl-N-methylethanolamine methyltransferase (1-16:1, 2-16:1), ER membrane, EC 2.1.1.17, 2.1.1.71
   S-adenosyl-L-methionine + phosphatidyl-N-methylethanolamine (1-16:1, 2-16:1) -> H+ + S-adenosyl-L-homocysteine + phosphatidyl-N,N-dimethylethanolamine (1-16:1, 2-16:1)  (endoplasmic reticulum membrane)
   Genes: OPI3
   Evidence: PMID 22345606

41. phosphatidyl-N,N-dimethylethanolamine methyltransferase (1-16:1, 2-16:1), ER membrane, EC 2.1.1.17, 2.1.1.71
   S-adenosyl-L-methionine + phosphatidyl-N,N-dimethylethanolamine (1-16:1, 2-16:1) -> H+ + S-adenosyl-L-homocysteine + phosphatidylcholine (1-16:1, 2-16:1)  (endoplasmic reticulum membrane)
   Genes: OPI3
   Evidence: PMID 22345606

42. PC phospholipase B (1-16:1, 2-16:1), ER membrane, EC 3.1.1.5
   H2O + phosphatidylcholine (1-16:1, 2-16:1) -> H+ + palmitoleate + 1-acylglycerophosphocholine (16:1)  (endoplasmic reticulum membrane)
   Genes: NTE1
   Evidence: PMID 22345606

43. LPC phospholipase B (16:1), ER membrane, EC 3.1.1.5
   H2O + 1-acylglycerophosphocholine (16:1) -> H+ + palmitoleate + sn-glycero-3-phosphocholine  (endoplasmic reticulum membrane)
   Genes: NTE1
   Evidence: PMID 22345606

44. PE methyltransferase (1-18:0, 2-16:1), ER membrane, EC 2.1.1.17, 2.1.1.71
   S-adenosyl-L-methionine + phosphatidylethanolamine (1-18:0, 2-16:1) -> H+ + S-adenosyl-L-homocysteine + phosphatidyl-N-methylethanolamine (1-18:0, 2-16:1)  (endoplasmic reticulum membrane)
   Genes: CHO2 or OPI3
   Evidence: PMID 22345606

45. phosphatidyl-N-methylethanolamine methyltransferase (1-18:0, 2-16:1), ER membrane, EC 2.1.1.17, 2.1.1.71
   S-adenosyl-L-methionine + phosphatidyl-N-methylethanolamine (1-18:0, 2-16:1) -> H+ + S-adenosyl-L-homocysteine + phosphatidyl-N,N-dimethylethanolamine (1-18:0, 2-16:1)  (endoplasmic reticulum membrane)
   Genes: OPI3
   Evidence: PMID 22345606

46. phosphatidyl-N,N-dimethylethanolamine methyltransferase (1-18:0, 2-16:1), ER membrane, EC 2.1.1.17, 2.1.1.71
   S-adenosyl-L-methionine + phosphatidyl-N,N-dimethylethanolamine (1-18:0, 2-16:1) -> H+ + S-adenosyl-L-homocysteine + phosphatidylcholine (1-18:0, 2-16:1)  (endoplasmic reticulum membrane)
   Genes: OPI3
   Evidence: PMID 22345606

47. PC phospholipase B (1-18:0, 2-16:1), ER membrane, EC 3.1.1.5
   H2O + phosphatidylcholine (1-18:0, 2-16:1) -> H+ + palmitoleate + 1-acylglycerophosphocholine (18:0)  (endoplasmic reticulum membrane)
   Genes: NTE1
   Evidence: PMID 22345606

48. LPC phospholipase B (18:0), ER membrane, EC 3.1.1.5
   H2O + 1-acylglycerophosphocholine (18:0) -> H+ + stearate + sn-glycero-3-phosphocholine  (endoplasmic reticulum membrane)
   Genes: NTE1
   Evidence: PMID 22345606

49. PE methyltransferase (1-18:1, 2-16:1), ER membrane, EC 2.1.1.17, 2.1.1.71
   S-adenosyl-L-methionine + phosphatidylethanolamine (1-18:1, 2-16:1) -> H+ + S-adenosyl-L-homocysteine + phosphatidyl-N-methylethanolamine (1-18:1, 2-16:1)  (endoplasmic reticulum membrane)
   Genes: CHO2 or OPI3
   Evidence: PMID 22345606

50. PE methyltransferase (1-16:0, 2-18:1), ER membrane, EC 2.1.1.17, 2.1.1.71
   S-adenosyl-L-methionine + phosphatidylethanolamine (1-16:0, 2-18:1) -> H+ + S-adenosyl-L-homocysteine + phosphatidyl-N-methylethanolamine (1-16:0, 2-18:1)  (endoplasmic reticulum membrane)
   Genes: CHO2 or OPI3
   Evidence: PMID 22345606

51. phosphatidyl-N-methylethanolamine methyltransferase (1-16:0, 2-18:1), ER membrane, EC 2.1.1.17, 2.1.1.71
   S-adenosyl-L-methionine + phosphatidyl-N-methylethanolamine (1-16:0, 2-18:1) -> H+ + S-adenosyl-L-homocysteine + phosphatidyl-N,N-dimethylethanolamine (1-16:0, 2-18:1)  (endoplasmic reticulum membrane)
   Genes: OPI3
   Evidence: PMID 22345606

52. phosphatidyl-N,N-dimethylethanolamine methyltransferase (1-16:0, 2-18:1), ER membrane, EC 2.1.1.17, 2.1.1.71
   S-adenosyl-L-methionine + phosphatidyl-N,N-dimethylethanolamine (1-16:0, 2-18:1) -> H+ + S-adenosyl-L-homocysteine + phosphatidylcholine (1-16:0, 2-18:1)  (endoplasmic reticulum membrane)
   Genes: OPI3
   Evidence: PMID 22345606

53. PC phospholipase B (1-16:0, 2-18:1), ER membrane, EC 3.1.1.5
   H2O + phosphatidylcholine (1-16:0, 2-18:1) -> H+ + oleate + 1-acylglycerophosphocholine (16:0)  (endoplasmic reticulum membrane)
   Genes: NTE1
   Evidence: PMID 22345606

54. PE methyltransferase (1-18:0, 2-18:1), ER membrane, EC 2.1.1.17, 2.1.1.71
   S-adenosyl-L-methionine + phosphatidylethanolamine (1-18:0, 2-18:1) -> H+ + S-adenosyl-L-homocysteine + phosphatidyl-N-methylethanolamine (1-18:0, 2-18:1)  (endoplasmic reticulum membrane)
   Genes: CHO2 or OPI3
   Evidence: PMID 22345606

55. PE methyltransferase (1-18:1, 2-18:1), ER membrane, EC 2.1.1.17, 2.1.1.71
   S-adenosyl-L-methionine + phosphatidylethanolamine (1-18:1, 2-18:1) -> H+ + S-adenosyl-L-homocysteine + phosphatidyl-N-methylethanolamine (1-18:1, 2-18:1)  (endoplasmic reticulum membrane)
   Genes: CHO2 or OPI3
   Evidence: PMID 22345606

56. phosphatidyl-N-methylethanolamine methyltransferase (1-18:1, 2-18:1), ER membrane, EC 2.1.1.17, 2.1.1.71
   S-adenosyl-L-methionine + phosphatidyl-N-methylethanolamine (1-18:1, 2-18:1) -> H+ + S-adenosyl-L-homocysteine + phosphatidyl-N,N-dimethylethanolamine (1-18:1, 2-18:1)  (endoplasmic reticulum membrane)
   Genes: OPI3
   Evidence: PMID 22345606

57. phosphatidyl-N,N-dimethylethanolamine methyltransferase (1-18:1, 2-18:1), ER membrane, EC 2.1.1.17, 2.1.1.71
   S-adenosyl-L-methionine + phosphatidyl-N,N-dimethylethanolamine (1-18:1, 2-18:1) -> H+ + S-adenosyl-L-homocysteine + phosphatidylcholine (1-18:1, 2-18:1)  (endoplasmic reticulum membrane)
   Genes: OPI3
   Evidence: PMID 22345606

58. PC phospholipase B (1-18:1, 2-18:1), ER membrane, EC 3.1.1.5
   H2O + phosphatidylcholine (1-18:1, 2-18:1) -> H+ + oleate + 1-acylglycerophosphocholine (18:1)  (endoplasmic reticulum membrane)
   Genes: NTE1
   Evidence: PMID 22345606

59. LPC phospholipase B (18:1), ER membrane, EC 3.1.1.5
   H2O + 1-acylglycerophosphocholine (18:1) -> H+ + oleate + sn-glycero-3-phosphocholine  (endoplasmic reticulum membrane)
   Genes: NTE1
   Evidence: PMID 22345606

60. ethanolaminephosphotransferase (1-16:1, 2-18:1), ER membrane, EC 2.7.8.1, 2.7.8.2
   diglyceride (1-16:1, 2-18:1) + CDP-ethanolamine -> H+ + CMP + phosphatidylethanolamine (1-16:1, 2-18:1)  (endoplasmic reticulum membrane)
   Genes: EPT1
   Evidence: PMID 22345606

61. PE methyltransferase (1-16:1, 2-18:1), ER membrane, EC 2.1.1.17, 2.1.1.71
   S-adenosyl-L-methionine + phosphatidylethanolamine (1-16:1, 2-18:1) -> H+ + S-adenosyl-L-homocysteine + phosphatidyl-N-methylethanolamine (1-16:1, 2-18:1)  (endoplasmic reticulum membrane)
   Genes: CHO2 or OPI3
   Evidence: PMID 22345606

62. phosphatidyl-N-methylethanolamine methyltransferase (1-16:1, 2-18:1), ER membrane, EC 2.1.1.17, 2.1.1.71
   S-adenosyl-L-methionine + phosphatidyl-N-methylethanolamine (1-16:1, 2-18:1) -> H+ + S-adenosyl-L-homocysteine + phosphatidyl-N,N-dimethylethanolamine (1-16:1, 2-18:1)  (endoplasmic reticulum membrane)
   Genes: OPI3
   Evidence: PMID 22345606

63. phosphatidyl-N,N-dimethylethanolamine methyltransferase (1-16:1, 2-18:1), ER membrane, EC 2.1.1.17, 2.1.1.71
   S-adenosyl-L-methionine + phosphatidyl-N,N-dimethylethanolamine (1-16:1, 2-18:1) -> H+ + S-adenosyl-L-homocysteine + phosphatidylcholine (1-16:1, 2-18:1)  (endoplasmic reticulum membrane)
   Genes: OPI3
   Evidence: PMID 22345606

64. PC phospholipase B (1-16:1, 2-18:1), ER membrane, EC 3.1.1.5
   H2O + phosphatidylcholine (1-16:1, 2-18:1) -> H+ + oleate + 1-acylglycerophosphocholine (16:1)  (endoplasmic reticulum membrane)
   Genes: NTE1
   Evidence: PMID 22345606

65. cholinephosphotransferase (1-16:1, 2-16:1), ER membrane, EC 2.7.8.1, 2.7.8.2
   diglyceride (1-16:1, 2-16:1) + CDP-choline -> H+ + CMP + phosphatidylcholine (1-16:1, 2-16:1)  (endoplasmic reticulum membrane)
   Genes: EPT1 or CPT1
   Evidence: PMID 22345606

66. CL (1-16:0, 2-16:1, 3-16:1, 4-18:1) phospholipase (1-position), mitochondrial membrane, EC 3.5.1.-
   H2O + cardiolipin (1-16:0, 2-16:1, 3-16:1, 4-18:1) -> H+ + palmitate + monolysocardiolipin (2-16:1, 3-16:1, 4-18:1)  (mitochondrial membrane)
   Genes: CLD1
   Evidence: PMID 22345606

67. MLCL (2-16:1, 3-16:1, 4-18:1):PC (1-18:0, 2-16:1) acyltransferase, mitochondrial membrane, EC 2.3.1.23
   monolysocardiolipin (2-16:1, 3-16:1, 4-18:1) + phosphatidylcholine (1-18:0, 2-16:1) <-> cardiolipin (1-16:1, 2-16:1, 3-16:1, 4-18:1) + 1-acylglycerophosphocholine (18:0)  (mitochondrial membrane)
   Genes: TAZ1
   Evidence: PMID 22345606

68. lysoPC acyltransferase (1-18:0, 2-16:1), mitochondrial membrane
   1-acylglycerophosphocholine (18:0) + palmitoleoyl-CoA(4-) -> phosphatidylcholine (1-18:0, 2-16:1) + coenzyme A  (mitochondrial membrane)

69. lysoPC acyltransferase (1-18:0, 2-18:1), mitochondrial membrane
   1-acylglycerophosphocholine (18:0) + oleoyl-CoA -> phosphatidylcholine (1-18:0, 2-18:1) + coenzyme A  (mitochondrial membrane)

70. CL (1-16:0, 2-16:1, 3-16:0, 4-16:1) phospholipase (3-position), mitochondrial membrane, EC 3.5.1.-
   H2O + cardiolipin (1-16:0, 2-16:1, 3-16:0, 4-16:1) -> H+ + palmitate + monolysocardiolipin (1-16:0, 2-16:1, 4-16:1)  (mitochondrial membrane)
   Genes: CLD1
   Evidence: PMID 22345606

71. MLCL (1-16:0, 2-16:1, 4-16:1):PC (1-16:0, 2-18:1) acyltransferase, mitochondrial membrane, EC 2.3.1.23
   monolysocardiolipin (1-16:0, 2-16:1, 4-16:1) + phosphatidylcholine (1-16:0, 2-18:1) <-> cardiolipin (1-16:0, 2-16:1, 3-18:1, 4-16:1) + 1-acylglycerophosphocholine (16:0)  (mitochondrial membrane)
   Genes: TAZ1
   Evidence: PMID 22345606

72. CL (1-16:0, 2-16:1, 3-18:1, 4-16:1) phospholipase (1-position), mitochondrial membrane, EC 3.5.1.-
   H2O + cardiolipin (1-16:0, 2-16:1, 3-18:1, 4-16:1) -> H+ + palmitate + monolysocardiolipin (2-16:1, 3-18:1, 4-16:1)  (mitochondrial membrane)
   Genes: CLD1
   Evidence: PMID 22345606

73. lysoPC acyltransferase (1-16:0, 2-16:1), mitochondrial membrane
   1-acylglycerophosphocholine (16:0) + palmitoleoyl-CoA(4-) -> phosphatidylcholine (1-16:0, 2-16:1) + coenzyme A  (mitochondrial membrane)

74. lysoPC acyltransferase (1-16:0, 2-18:1), mitochondrial membrane
   1-acylglycerophosphocholine (16:0) + oleoyl-CoA -> phosphatidylcholine (1-16:0, 2-18:1) + coenzyme A  (mitochondrial membrane)

75. CL (1-16:0, 2-16:1, 3-16:0, 4-18:1) phospholipase (3-position), mitochondrial membrane, EC 3.5.1.-
   H2O + cardiolipin (1-16:0, 2-16:1, 3-16:0, 4-18:1) -> H+ + palmitate + monolysocardiolipin (1-16:0, 2-16:1, 4-18:1)  (mitochondrial membrane)
   Genes: CLD1
   Evidence: PMID 22345606

76. CL (1-18:1, 2-16:1, 3-16:0, 4-18:1) phospholipase (3-position), mitochondrial membrane, EC 3.5.1.-
   H2O + cardiolipin (1-18:1, 2-16:1, 3-16:0, 4-18:1) -> H+ + palmitate + monolysocardiolipin (1-18:1, 2-16:1, 4-18:1)  (mitochondrial membrane)
   Genes: CLD1
   Evidence: PMID 22345606

77. lysoPC acyltransferase (1-16:1, 2-16:1), mitochondrial membrane
   1-acylglycerophosphocholine (16:1) + palmitoleoyl-CoA(4-) -> phosphatidylcholine (1-16:1, 2-16:1) + coenzyme A  (mitochondrial membrane)

78. lysoPC acyltransferase (1-16:1, 2-18:1), mitochondrial membrane
   1-acylglycerophosphocholine (16:1) + oleoyl-CoA -> phosphatidylcholine (1-16:1, 2-18:1) + coenzyme A  (mitochondrial membrane)

79. lysoPC acyltransferase (1-18:1, 2-16:1), mitochondrial membrane
   1-acylglycerophosphocholine (18:1) + palmitoleoyl-CoA(4-) -> phosphatidylcholine (1-18:1, 2-16:1) + coenzyme A  (mitochondrial membrane)

80. lysoPC acyltransferase (1-18:1, 2-18:1), mitochondrial membrane
   1-acylglycerophosphocholine (18:1) + oleoyl-CoA -> phosphatidylcholine (1-18:1, 2-18:1) + coenzyme A  (mitochondrial membrane)

81. PC phospholipase B (1-18:1, 2-16:1), ER membrane, EC 3.1.1.5
   H2O + phosphatidylcholine (1-18:1, 2-16:1) -> H+ + palmitoleate + 1-acylglycerophosphocholine (18:1)  (endoplasmic reticulum membrane)
   Genes: NTE1
   Evidence: PMID 22345606

82. PC phospholipase B (1-18:0, 2-18:1), ER membrane, EC 3.1.1.5
   H2O + phosphatidylcholine (1-18:0, 2-18:1) -> H+ + oleate + 1-acylglycerophosphocholine (18:0)  (endoplasmic reticulum membrane)
   Genes: NTE1
   Evidence: PMID 22345606

83. PC phospholipase B (1-16:0, 2-16:1), cell envelope, EC 3.1.1.5
   phosphatidylcholine (1-16:0, 2-16:1) + H2O -> H+ + 1-acylglycerophosphocholine (16:0) + palmitoleate  (cell envelope)
   Genes: PLB1
   Evidence: PMID 22345606

84. LPC phospholipase B (16:0), cell envelope, EC 3.1.1.5
   H2O + 1-acylglycerophosphocholine (16:0) -> H+ + sn-glycero-3-phosphocholine + palmitate  (cell envelope)
   Genes: PLB1
   Evidence: PMID 22345606

85. PC phospholipase B (1-16:1, 2-16:1), cell envelope, EC 3.1.1.5
   H2O + phosphatidylcholine (1-16:1, 2-16:1) -> H+ + palmitoleate + 1-acylglycerophosphocholine (16:1)  (cell envelope)
   Genes: PLB1
   Evidence: PMID 22345606

86. LPC phospholipase B (16:1), cell envelope, EC 3.1.1.5
   H2O + 1-acylglycerophosphocholine (16:1) -> H+ + sn-glycero-3-phosphocholine + palmitoleate  (cell envelope)
   Genes: PLB1
   Evidence: PMID 22345606

87. PC phospholipase B (1-18:0, 2-16:1), cell envelope, EC 3.1.1.5
   H2O + phosphatidylcholine (1-18:0, 2-16:1) -> H+ + palmitoleate + 1-acylglycerophosphocholine (18:0)  (cell envelope)
   Genes: PLB1
   Evidence: PMID 22345606

88. LPC phospholipase B (18:0), cell envelope, EC 3.1.1.5
   H2O + 1-acylglycerophosphocholine (18:0) -> H+ + sn-glycero-3-phosphocholine + stearate  (cell envelope)
   Genes: PLB1
   Evidence: PMID 22345606

89. PC phospholipase B (1-18:1, 2-16:1), cell envelope, EC 3.1.1.5
   H2O + phosphatidylcholine (1-18:1, 2-16:1) -> H+ + palmitoleate + 1-acylglycerophosphocholine (18:1)  (cell envelope)
   Genes: PLB1
   Evidence: PMID 22345606

90. LPC phospholipase B (18:1), cell envelope, EC 3.1.1.5
   H2O + 1-acylglycerophosphocholine (18:1) -> H+ + sn-glycero-3-phosphocholine + oleate  (cell envelope)
   Genes: PLB1
   Evidence: PMID 22345606

91. PC phospholipase B (1-16:0, 2-18:1), cell envelope, EC 3.1.1.5
   H2O + phosphatidylcholine (1-16:0, 2-18:1) -> H+ + 1-acylglycerophosphocholine (16:0) + oleate  (cell envelope)
   Genes: PLB1
   Evidence: PMID 22345606

92. PC phospholipase B (1-16:1, 2-18:1), cell envelope, EC 3.1.1.5
   H2O + phosphatidylcholine (1-16:1, 2-18:1) -> H+ + 1-acylglycerophosphocholine (16:1) + oleate  (cell envelope)
   Genes: PLB1
   Evidence: PMID 22345606

93. PC phospholipase B (1-18:0, 2-18:1), cell envelope, EC 3.1.1.5
   H2O + phosphatidylcholine (1-18:0, 2-18:1) -> H+ + 1-acylglycerophosphocholine (18:0) + oleate  (cell envelope)
   Genes: PLB1
   Evidence: PMID 22345606

94. PC phospholipase B (1-18:1, 2-18:1), cell envelope, EC 3.1.1.5
   H2O + phosphatidylcholine (1-18:1, 2-18:1) -> H+ + 1-acylglycerophosphocholine (18:1) + oleate  (cell envelope)
   Genes: PLB1
   Evidence: PMID 22345606

95. PE phospholipase B (1-16:0, 2-16:1), cell envelope, EC 3.1.1.5
   H2O + phosphatidylethanolamine (1-16:0, 2-16:1) -> H+ + palmitoleate + 1-acylglycerophosphoethanolamine (16:0)  (cell envelope)
   Genes: PLB2 or PLB1
   Evidence: PMID 22345606

96. LPE phospholipase B (16:0), cell envelope, EC 3.1.1.5
   H2O + 1-acylglycerophosphoethanolamine (16:0) -> H+ + palmitate + sn-glycero-3-phosphoethanolamine  (cell envelope)
   Genes: PLB2 or PLB1
   Evidence: PMID 22345606

97. PE phospholipase B (1-16:1, 2-16:1), cell envelope, EC 3.1.1.5
   H2O + phosphatidylethanolamine (1-16:1, 2-16:1) -> H+ + palmitoleate + 1-acylglycerophosphoethanolamine (16:1)  (cell envelope)
   Genes: PLB2 or PLB1
   Evidence: PMID 22345606

98. LPE phospholipase B (16:1), cell envelope, EC 3.1.1.5
   H2O + 1-acylglycerophosphoethanolamine (16:1) -> H+ + palmitoleate + sn-glycero-3-phosphoethanolamine  (cell envelope)
   Genes: PLB2 or PLB1
   Evidence: PMID 22345606

99. PE phospholipase B (1-18:0, 2-16:1), cell envelope, EC 3.1.1.5
   H2O + phosphatidylethanolamine (1-18:0, 2-16:1) -> H+ + palmitoleate + 1-acylglycerophosphoethanolamine (18:0)  (cell envelope)
   Genes: PLB2 or PLB1
   Evidence: PMID 22345606

100. LPE phospholipase B (18:0), cell envelope, EC 3.1.1.5
   H2O + 1-acylglycerophosphoethanolamine (18:0) -> H+ + stearate + sn-glycero-3-phosphoethanolamine  (cell envelope)
   Genes: PLB2 or PLB1
   Evidence: PMID 22345606

101. PE phospholipase B (1-18:1, 2-16:1), cell envelope, EC 3.1.1.5
   H2O + phosphatidylethanolamine (1-18:1, 2-16:1) -> H+ + palmitoleate + 1-acylglycerophosphoethanolamine (18:1)  (cell envelope)
   Genes: PLB2 or PLB1
   Evidence: PMID 22345606

102. LPE phospholipase B (18:1), cell envelope, EC 3.1.1.5
   H2O + 1-acylglycerophosphoethanolamine (18:1) -> H+ + oleate + sn-glycero-3-phosphoethanolamine  (cell envelope)
   Genes: PLB2 or PLB1
   Evidence: PMID 22345606

103. PE phospholipase B (1-16:0, 2-18:1), cell envelope, EC 3.1.1.5
   H2O + phosphatidylethanolamine (1-16:0, 2-18:1) -> H+ + oleate + 1-acylglycerophosphoethanolamine (16:0)  (cell envelope)
   Genes: PLB2 or PLB1
   Evidence: PMID 22345606

104. PE phospholipase B (1-16:1, 2-18:1), cell envelope, EC 3.1.1.5
   H2O + phosphatidylethanolamine (1-16:1, 2-18:1) -> H+ + oleate + 1-acylglycerophosphoethanolamine (16:1)  (cell envelope)
   Genes: PLB2 or PLB1
   Evidence: PMID 22345606

105. PE phospholipase B (1-18:0, 2-18:1), cell envelope, EC 3.1.1.5
   H2O + phosphatidylethanolamine (1-18:0, 2-18:1) -> H+ + oleate + 1-acylglycerophosphoethanolamine (18:0)  (cell envelope)
   Genes: PLB2 or PLB1
   Evidence: PMID 22345606

106. PE phospholipase B (1-18:1, 2-18:1), cell envelope, EC 3.1.1.5
   H2O + phosphatidylethanolamine (1-18:1, 2-18:1) -> H+ + oleate + 1-acylglycerophosphoethanolamine (18:1)  (cell envelope)
   Genes: PLB2 or PLB1
   Evidence: PMID 22345606

107. PS phospholipase B (1-16:0, 2-16:1), cell envelope, EC 3.1.1.5
   H2O + phosphatidyl-L-serine (1-16:0, 2-16:1) -> H+ + palmitoleate + 1-acylglycerophosphoserine (16:0)  (cell envelope)
   Genes: PLB2 or PLB3
   Evidence: PMID 22345606

108. LPS phospholipase B (16:0), cell envelope, EC 3.1.1.5
   H2O + 1-acylglycerophosphoserine (16:0) -> H+ + palmitate + sn-glycero-3-phosphoserine  (cell envelope)
   Genes: PLB2 or PLB3
   Evidence: PMID 22345606

109. PS phospholipase B (1-16:1, 2-16:1), cell envelope, EC 3.1.1.5
   H2O + phosphatidyl-L-serine (1-16:1, 2-16:1) -> H+ + palmitoleate + 1-acylglycerophosphoserine (16:1)  (cell envelope)
   Genes: PLB2 or PLB3
   Evidence: PMID 22345606

110. LPS phospholipase B (16:1), cell envelope, EC 3.1.1.5
   H2O + 1-acylglycerophosphoserine (16:1) -> H+ + palmitoleate + sn-glycero-3-phosphoserine  (cell envelope)
   Genes: PLB2 or PLB3
   Evidence: PMID 22345606

111. PS phospholipase B (1-18:0, 2-16:1), cell envelope, EC 3.1.1.5
   H2O + phosphatidyl-L-serine (1-18:0, 2-16:1) -> H+ + palmitoleate + 1-acylglycerophosphoserine (18:0)  (cell envelope)
   Genes: PLB2 or PLB3
   Evidence: PMID 22345606

112. LPS phospholipase B (18:0), cell envelope, EC 3.1.1.5
   H2O + 1-acylglycerophosphoserine (18:0) -> H+ + stearate + sn-glycero-3-phosphoserine  (cell envelope)
   Genes: PLB2 or PLB3
   Evidence: PMID 22345606

113. PS phospholipase B (1-18:1, 2-16:1), cell envelope, EC 3.1.1.5
   H2O + phosphatidyl-L-serine (1-18:1, 2-16:1) -> H+ + palmitoleate + 1-acylglycerophosphoserine (18:1)  (cell envelope)
   Genes: PLB2 or PLB3
   Evidence: PMID 22345606

114. LPS phospholipase B (18:1), cell envelope, EC 3.1.1.5
   H2O + 1-acylglycerophosphoserine (18:1) -> H+ + oleate + sn-glycero-3-phosphoserine  (cell envelope)
   Genes: PLB2 or PLB3
   Evidence: PMID 22345606

115. PS phospholipase B (1-16:0, 2-18:1), cell envelope, EC 3.1.1.5
   H2O + phosphatidyl-L-serine (1-16:0, 2-18:1) -> H+ + oleate + 1-acylglycerophosphoserine (16:0)  (cell envelope)
   Genes: PLB2 or PLB3
   Evidence: PMID 22345606

116. PS phospholipase B (1-16:1, 2-18:1), cell envelope, EC 3.1.1.5
   H2O + phosphatidyl-L-serine (1-16:1, 2-18:1) -> H+ + oleate + 1-acylglycerophosphoserine (16:1)  (cell envelope)
   Genes: PLB2 or PLB3
   Evidence: PMID 22345606

117. PS phospholipase B (1-18:0, 2-18:1), cell envelope, EC 3.1.1.5
   H2O + phosphatidyl-L-serine (1-18:0, 2-18:1) -> H+ + oleate + 1-acylglycerophosphoserine (18:0)  (cell envelope)
   Genes: PLB2 or PLB3
   Evidence: PMID 22345606

118. PS phospholipase B (1-18:1, 2-18:1), cell envelope, EC 3.1.1.5
   H2O + phosphatidyl-L-serine (1-18:1, 2-18:1) -> H+ + oleate + 1-acylglycerophosphoserine (18:1)  (cell envelope)
   Genes: PLB2 or PLB3
   Evidence: PMID 22345606

119. PG phospholipase C (1-16:0, 2-16:1), mitochondrial membrane, EC 3.1.4.-
   H2O + phosphatidylglycerol (1-16:0, 2-16:1) -> 2 H+ + glycerol 3-phosphate + diglyceride (1-16:0, 2-16:1)  (mitochondrial membrane)
   Genes: PGC1
   Evidence: PMID 22345606
   Note: model.S(1588,1772) curated (PR #222)

120. PG phospholipase C (1-16:1, 2-16:1), mitochondrial membrane, EC 3.1.4.-
   H2O + phosphatidylglycerol (1-16:1, 2-16:1) -> 2 H+ + glycerol 3-phosphate + diglyceride (1-16:1, 2-16:1)  (mitochondrial membrane)
   Genes: PGC1
   Evidence: PMID 22345606
   Note: model.S(1588,1773) curated (PR #222)

121. PG phospholipase C (1-18:0, 2-16:1), mitochondrial membrane, EC 3.1.4.-
   H2O + phosphatidylglycerol (1-18:0, 2-16:1) -> 2 H+ + glycerol 3-phosphate + diglyceride (1-18:0, 2-16:1)  (mitochondrial membrane)
   Genes: PGC1
   Evidence: PMID 22345606
   Note: model.S(1588,1774) curated (PR #222)

122. PG phospholipase C (1-18:1, 2-16:1), mitochondrial membrane, EC 3.1.4.-
   H2O + phosphatidylglycerol (1-18:1, 2-16:1) -> 2 H+ + glycerol 3-phosphate + diglyceride (1-18:1, 2-16:1)  (mitochondrial membrane)
   Genes: PGC1
   Evidence: PMID 22345606
   Note: model.S(1588,1775) curated (PR #222)

123. PG phospholipase C (1-16:0, 2-18:1), mitochondrial membrane, EC 3.1.4.-
   H2O + phosphatidylglycerol (1-16:0, 2-18:1) -> 2 H+ + glycerol 3-phosphate + diglyceride (1-16:0, 2-18:1)  (mitochondrial membrane)
   Genes: PGC1
   Evidence: PMID 22345606
   Note: model.S(1588,1776) curated (PR #222)

124. PG phospholipase C (1-16:1, 2-18:1), mitochondrial membrane, EC 3.1.4.-
   H2O + phosphatidylglycerol (1-16:1, 2-18:1) -> 2 H+ + glycerol 3-phosphate + diglyceride (1-16:1, 2-18:1)  (mitochondrial membrane)
   Genes: PGC1
   Evidence: PMID 22345606
   Note: model.S(1588,1777) curated (PR #222)

125. PC phospholipase D (1-18:0, 2-18:1), cell envelope, EC 3.1.4.4
   H+ + H2O + phosphatidylcholine (1-18:0, 2-18:1) -> choline + phosphatidate (1-18:0, 2-18:1)  (cell envelope)
   Genes: SPO14
   Evidence: PMID 22345606
   Note: model.S(600,1784) curated (PR #222)

126. PC phospholipase D (1-18:1, 2-18:1), cell envelope, EC 3.1.4.4
   H+ + H2O + phosphatidylcholine (1-18:1, 2-18:1) -> choline + phosphatidate (1-18:1, 2-18:1)  (cell envelope)
   Genes: SPO14
   Evidence: PMID 22345606
   Note: model.S(600,1785) curated (PR #222)

Genes: CKI1, EKI1, GPD1, GPD2, CDS1, CHO1, CST26, PSD1, CHO2, OPI3, EPT1, CPT1, CLD1, TAZ1, NTE1, PLB1, PLB2, PLB3, PGC1, SPO14